Glutathione metabolism in Rickettsia prowazekii str. Chernikova
Subsystem of Path2Models BMID000000141528, a genome-scale metabolic model of Rickettsia prowazekii str. Chernikova. It holds 4 reactions and 3 genes.
The model assigns no subsystems; reactions are grouped by the KEGG pathway of their KEGG reaction, so a group may be only a fragment of its pathway. Arrows are two-way because the pipeline did not curate directions.

reaction | equation | compartment | EC | gene rule | PMID
MNXR31729_i: Isocitrate:NADP+ oxidoreductase (decarboxylating) | CO(2) + 2-oxoglutarate + NADPH <-> NADP(+) + isocitrate(3-) | intracellular | 1.1.1.42 | M9W_RS01345 | -
MNXR51629_i: RX:glutathione R-transferase | hexyl group + R-S-Glutathione <-> glutathione + RX | intracellular | 2.5.1.18 | M9W_RS02485 | -
MNXR718_i: L-cysteinylglycine dipeptidase | H2O + L-cysteinylglycine <-> glycine + L-cysteine zwitterion | intracellular | 3.4.11.1, 3.4.11.2, 3.4.11.23, 3.4.13.-, 3.4.13.18, 3.4.13.3 | M9W_RS00710 | -
MNXR15854_i: R04951 | H2O + R-S-Cysteinylglycine <-> S-alkyl-L-cysteine + glycine | intracellular | 3.4.11.1, 3.4.11.2, 3.4.11.23, 3.4.13.- | M9W_RS00710 | -

Genes: M9W_RS01345, M9W_RS02485, M9W_RS00710